# Glycerophospholipid metabolism - Mycoplasmoides genitalium M2288
KEGG pathway mgu00564
Organism: Mycoplasmoides genitalium M2288 (Prokaryotes > Bacteria > Mycoplasmatota > Mycoplasmoides)
Genes are placed on KEGG's reference pathway by orthology. The organism may not use every step.
Class: Metabolism > Lipid metabolism

Reactions:
Phosphatidate => CDP-diacylglycerol. CTP + Phosphatidate <=> Diphosphate + CDP-diacylglycerol (R01799, EC 2.7.7.41). Catalysed by phosphatidate cytidylyltransferase: CM5_02525.
sn-Glycero-3-phosphocholine => sn-Glycerol 3-phosphate + Choline. sn-Glycero-3-phosphocholine + H2O <=> Choline + sn-Glycerol 3-phosphate (R01030, EC 3.1.4.46). Catalysed by glycerophosphoryl diester phosphodiesterase: CM5_01730, CM5_02280.
1-Acyl-sn-glycerol 3-phosphate => Phosphatidate. Phosphatidate + CoA <=> 1-Acyl-sn-glycerol 3-phosphate + Acyl-CoA (R02241, EC 2.3.1.51). Catalysed by 1-acyl-sn-glycerol-3-phosphate acyltransferase: CM5_01240.
sn-Glycerol 3-phosphate <=> Glycerone phosphate. sn-Glycerol 3-phosphate + FAD <=> Glycerone phosphate + FADH2 (R00848, EC 1.1.5.3). Catalysed by glycerol-3-phosphate dehydrogenase: CM5_00200.
sn-Glycerol 3-phosphate => 1-Acyl-sn-glycerol 3-phosphate. Acyl phosphate + sn-Glycerol 3-phosphate <=> 1-Acyl-sn-glycerol 3-phosphate + Orthophosphate (R12241, EC 2.3.1.275). Catalysed by acyl phosphate:glycerol-3-phosphate acyltransferase: CM5_01435.
sn-Glycero-3-phosphoethanolamine => Ethanolamine + sn-Glycerol 3-phosphate. sn-Glycero-3-phosphoethanolamine + H2O <=> Ethanolamine + sn-Glycerol 3-phosphate (R01470, EC 3.1.4.46). Catalysed by glycerophosphoryl diester phosphodiesterase: CM5_01730, CM5_02280.
CDP-diacylglycerol => Phosphatidylglycerophosphate. CDP-diacylglycerol + sn-Glycerol 3-phosphate <=> CMP + Phosphatidylglycerophosphate (R01801, EC 2.7.8.5). Catalysed by CDP-diacylglycerol---glycerol-3-phosphate 3-phosphatidyltransferase: CM5_00635.
